1768.39 (emmamglass/ProbioticsAndWomensHealth): D-Arginine and D-ornithine metabolism
Organism: Mycobacterium kansasii
4 reactions and 7 genes.
The model file names no subsystems; reactions are grouped by the subsystem or pathway that their identifiers have in BiGG, VMH, KEGG or MetaCyc, so a group may be only a fragment of its pathway.
Identifiers like mkn:MKAN_00885 are KEGG genes, often of other species, which seem to stand in for this genome's matching genes.

1. D-Arginine:oxygen oxidoreductase (deaminating) (rxn02091_c), EC 1.4.3.3
   D-Arginine + H2O + O2 -> 2-Oxo-5-guanidinopentanoate + NH3 + H2O2  (cytosol)
   Genes: mkn:MKAN_00885

2. D-Ornithine:oxygen oxidoreductase (deaminating) (rxn01778_c), EC 1.4.3.3
   D-Ornithine + H2O + O2 -> 2-Oxo-5-aminovalerate + NH3 + H2O2  (cytosol)
   Genes: mkn:MKAN_00885

3. D-Threo-2,4-Diaminopentanoate:Nadp+ Oxidoreductase(Deaminating) (rxn02931_c), EC 1.4.1.12
   2,4-Diaminopentanoate + H2O + NADP <-> 2-Amino-4-oxopentanoate + NADPH + NH3 + H+  (cytosol)
   Genes: mkn:MKAN_08225 or mkn:MKAN_09165 or mmae:MMARE11_36480 or mkn:MKAN_03465 or mkn:MKAN_13500 or mdu:MDUV_00200

4. D-threo-2,4-diaminopentanoate:NAD+ oxidoreductase (deaminating) (rxn02930_c), EC 1.4.1.12
   H2O + NAD + 2,4-Diaminopentanoate <-> NADH + NH3 + H+ + 2-Amino-4-oxopentanoate  (cytosol)
   Genes: mkn:MKAN_08225 or mkn:MKAN_09165 or mmae:MMARE11_36480 or mkn:MKAN_03465 or mkn:MKAN_13500 or mdu:MDUV_00200

Genes: mkn:MKAN_00885, mkn:MKAN_08225, mkn:MKAN_09165, mmae:MMARE11_36480, mkn:MKAN_03465, mkn:MKAN_13500, mdu:MDUV_00200